One subsystem of Model Exported from COBRA Toolbox (emilpaulitz/PCM), a genome-scale metabolic model of an organism or community that the file does not name: 6 reactions and 7 genes.

reaction | equation | compartment | EC | gene rule | PMID
(2E,6E)-farnesyl diphosphate synthase | [PR0101] Isopentenyl_diphosphate + Geranyl_diphosphate + 18.377 prot_G00842 => Diphosphate, Pyrophosphate + [PR010301] trans_trans-Farnesyl_diphosphate | chloroplast | 2.5.1.10 | ATShahdara_3G18980 | -
(2E,6E)-farnesyl diphosphate synthase | [PR0101] Isopentenyl_diphosphate + Geranyl_diphosphate + 18.233 prot_G00787 => Diphosphate, Pyrophosphate + [PR010301] trans_trans-Farnesyl_diphosphate | chloroplast | 2.5.1.10 | ATShahdara_3G19000 | -
(2E,6E)-farnesyl diphosphate synthase | [PR0101] Isopentenyl_diphosphate + Geranyl_diphosphate + 18.2971 prot_G00808 => Diphosphate, Pyrophosphate + [PR010301] trans_trans-Farnesyl_diphosphate | chloroplast | 2.5.1.10 | ATShahdara_3G19030 | -
(2E,6E)-farnesyl diphosphate synthase | [PR0101] Isopentenyl_diphosphate + Geranyl_diphosphate + 18.0884 prot_G00720 => Diphosphate, Pyrophosphate + [PR010301] trans_trans-Farnesyl_diphosphate | chloroplast | 2.5.1.10 | ATShahdara_3G38440 | -
(2E,6E)-farnesyl diphosphate synthase | [PR0101] Isopentenyl_diphosphate + Geranyl_diphosphate + 18.4019 prot_G00911 => Diphosphate, Pyrophosphate + [PR010301] trans_trans-Farnesyl_diphosphate | chloroplast | 2.5.1.10 | ATShahdara_3G39530 | -
(2E,6E)-farnesyl diphosphate synthase | [PR0101] Isopentenyl_diphosphate + Geranyl_diphosphate + 16.606 prot_G00982 + 18.9711 prot_G01096 => Diphosphate, Pyrophosphate + [PR010301] trans_trans-Farnesyl_diphosphate | chloroplast | 2.5.1.10 | ATShahdara_4G43760 and ATShahdara_4G45400 | -

Subsystem: MetaCyc:polyisoprenoid biosynthesis